metaCycRxns (SysBioChalmers/RAVEN): phenylpropanoid biosynthesis
Organism: an organism or community that the file does not name
15 reactions.

- ATP + CoA + 4-Coumarate => AMP + 4-Coumaroyl-CoA + PPi. 4-Coumarate:CoA ligase (AMP-forming) (EC 6.2.1.12), no gene assigned.
- NADPH + 4-Coumaroyl-CoA + H+ => CoA + p-Coumaraldehyde + NADP. 4-Hydroxycinnamyl aldehyde:NADP+ oxidoreductase (CoA-cinnamoylating) (EC 1.2.1.44), no gene assigned.
- p-Coumaraldehyde + NADPH + H+ => p-Coumaryl alcohol + NADP. 4-Coumaryl alcohol:NADP+ oxidoreductase (EC 1.1.1.195), no gene assigned.
- 4-Coumaroyl-CoA + Quinate => p-Coumaroyl quinic acid + CoA. p-coumaroyl-CoA:quinate hydroxycinnamoyltransferase (EC 2.3.1.133), no gene assigned.
- p-Coumaroyl quinic acid + O2 + Red-NADPH-Hemoprotein-Reductases => Chlorogenate + Flavin + H2O. trans-5-O-(4-coumaroyl)-D-quinate,NADPH:oxygen oxidoreductase (EC 1.14.14.96), no gene assigned.
- Chlorogenate + CoA <=> Caffeoyl-CoA + Quinate. Caffeoyl-CoA:quinate O-(hydroxycinnamoyl)transferase, no gene assigned.
- Caffeoyl-CoA + S-Adenosyl-L-methionine => S-Adenosyl-homocysteine + Feruloyl-CoA + H+. S-Adenosyl-L-methionine:caffeoyl-CoA 3-O-methyltransferase (EC 2.1.1.104), no gene assigned.
- Feruloyl-CoA + NADPH + H+ => CoA + Ferulaldehyde + NADP. Coniferyl aldehyde:NADP+ oxidoreductase (CoA-cinnamoylating) (EC 1.2.1.44), no gene assigned.
- Ferulaldehyde + O2 + Red-NADPH-Hemoprotein-Reductases => 5-Hydroxyconiferaldehyde + Flavin + H2O. rxn04426, no gene assigned.
- 5-Hydroxyconiferaldehyde + S-Adenosyl-L-methionine => S-Adenosyl-homocysteine + H+ + Sinapaldehyde. S-adenosyl-L-methionine:3,4-dihydroxy-trans-cinnamate (EC 2.1.1.68), no gene assigned.
- NADPH + H+ + Sinapaldehyde => NADP + Sinapyl alcohol. Sinapyl alcohol:NADP+ oxidoreductase (EC 1.1.1.195), no gene assigned.
- Ferulaldehyde + NADPH + H+ => Coniferol + NADP. coniferyl alcohol:NADP+ oxidoreductase (EC 1.1.1.195, 1.1.1.194), no gene assigned.
- 4-Coumaroyl-CoA + Shikimate => CoA + 4-Coumaroylshikimate. 4-Coumaroyl-CoA:shikimate O-(hydroxycinnamoyl)transferase (EC 2.3.1.133), no gene assigned.
- 4-Coumaroylshikimate + O2 + Red-NADPH-Hemoprotein-Reductases => (3R,4R,5R)-5-{[(2E)-3-(3,4-dihydroxyphenyl)prop-2-enoyl]oxy}-3,4-dihydroxycyclohex-1-ene-1-carboxylate + Flavin + H2O. RXN-2581 (EC 1.14.14.96), no gene assigned.
- (3R,4R,5R)-5-{[(2E)-3-(3,4-dihydroxyphenyl)prop-2-enoyl]oxy}-3,4-dihydroxycyclohex-1-ene-1-carboxylate + CoA => Caffeoyl-CoA + Shikimate. RXN-2621, no gene assigned.